SRR9222296.asm1 (Gibbons-Lab/2021_microbiome_course_data): Alternate Carbon and Nitrogen source, Dipeptide Metabolism
Organism: an organism or community that the file does not name
13 reactions and 1 gene.
The model file names no subsystems; reactions are grouped by the subsystem or pathway that their identifiers have in BiGG, VMH, KEGG or MetaCyc, so a group may be only a fragment of its pathway.

- L alaninylhistidine + H2O → L-Alanine + L-Histidine in the cytosol. Aminopeptidase  Ala His, encoded by k79_79_46.
- L alaninylleucine + H2O → L-Alanine + L-Leucine in the cytosol. Aminopeptidase  Ala Leu, encoded by k79_79_46.
- H2O + Leucylleucine ⇌ 2 L-Leucine in the cytosol. Hydrolysis of Leucylleucine in the small intestine for cellular uptake (EC 3.4.13), encoded by k79_79_46.
- L alaninylthreonine + H2O → L-Alanine + L-Threonine in the cytosol. Aminopeptidase  Ala Thr, encoded by k79_79_46.
- L alaninyltryptophan + H2O → L-Alanine + L-Tryptophan in the cytosol. Aminopeptidase  Ala Trp, encoded by k79_79_46.
- L glycinylglutamine + H2O → L-Glutamine + Glycine in the cytosol. Aminopeptidase  Gly Gln, encoded by k79_79_46.
- L glycinylglutamate + H2O → L-Glutamate + Glycine in the cytosol. Aminopeptidase  Gly Glu, encoded by k79_79_46.
- L Glycinylmethionine + H2O → Glycine + L-Methionine in the cytosol. Aminopeptidase  Gly Met, encoded by k79_79_46.
- L glycinylserine + H2O → Glycine + L-Serine in the cytosol. Aminopeptidase  Gly Ser, encoded by k79_79_46.
- H2O + L histidinylglycine → Glycine + L-Histidine in the cytosol. Aminopeptidase  His Gly, encoded by k79_79_46.
- H2O + L histidinylhistidine → 2 L-Histidine in the cytosol. Aminopeptidase  His His, encoded by k79_79_46.
- Glycylglycine + H2O → 2 Glycine in the cytosol. Hydrolysis of glycylycine for uptake, encoded by k79_79_46.
- Glycylphenylalanine + H2O → Glycine + L-Phenylalanine in the cytosol. Hydrolysis of glycylphenylalanine (EC 3.4.11.2), encoded by k79_79_46.